One subsystem of 54571.0 (lanl/friendlyNets), a genome-scale metabolic model of Streptomyces venezuelae: 8 reactions and 9 genes.
The model file names no subsystems; reactions are grouped by the subsystem or pathway that their identifiers have in BiGG, VMH, KEGG or MetaCyc, so a group may be only a fragment of its pathway.

reaction | equation | compartment | EC | gene rule | PMID
UDP-N-acetylmuramoyl-L-alanyl-D-glutamate:L-lysine gamma-ligase (ADP-forming) | UDP-N-acetylmuramoyl-L-alanyl-D-glutamate + ATP + L-Lysine → UDP-N-acetylmuramoyl-L-alanyl-D-glutamyl-L-lysine + ADP + Phosphate + H+ | cytosol | 6.3.2.7 | WP_223830944.1 | -
UDP-N-acetylmuramoyl-L-alanyl-D-glutamyl-L-lysine:alanyl-D-alanine | UDP-N-acetylmuramoyl-L-alanyl-gamma-D-glutamyl-L-lysine + ATP + Ala-Ala → ADP + Phosphate + H+ + UDPMurAc(oyl-L-Ala-D-gamma-Glu-L-Lys-D-Ala-D-Ala) | cytosol | 6.3.2.10 | WP_015032948.1 or WP_015031298.1 | -
UDPMurAc(oyl-L-Ala-D-gamma-Glu-L-Lys-D-Ala-D-Ala):undecaprenyl-phosphate phospho-N-acetylmuramoyl-pentapeptide-transferase | Undecaprenylphosphate + UDPMurAc(oyl-L-Ala-D-gamma-Glu-L-Lys-D-Ala-D-Ala) ⇌ MurAc(oyl-L-Ala-D-gamma-Glu-L-Lys-D-Ala-D-Ala)-diphospho- undecaprenol + UMP | cytosol | 2.7.8.13 | WP_015032947.1 | -
UDP-N-acetylmuramoyl-L-alanyl-gamma-D-glutamyl-meso-2,6-diaminopimeloyl-D-alanyl-D-alanine:undecaprenyl-phosphate phospho-N-acetylmuramoyl-pentapeptide-transferase | UDP-N-acetylmuramoyl-L-alanyl-D-glutamyl-6-carboxy-L-lysyl-D-alanyl- D-alanine + Undecaprenylphosphate ⇌ UMP + Undecaprenyl-diphospho-N-acetylmuramoyl-L-alanyl-D-glutamyl-meso-2-6-diaminopimeloyl-D-alanyl-D-alanine | cytosol | 2.7.8.13 | WP_015032947.1 | -
UDP-N-acetyl-D-glucosamine:undecaprenyl-diphospho-N-acetylmuramoyl-L-alanyl-gamma-D-glutamyl-meso-2,6-diaminopimeloyl-D-alanyl-D-alanine 4-beta-N-acetylglucosaminlytransferase | UDP-N-acetylglucosamine + Undecaprenyl-diphospho-N-acetylmuramoyl-L-alanyl-D-glutamyl-meso-2-6-diaminopimeloyl-D-alanyl-D-alanine ⇌ UDP + Undecaprenyl-diphospho-N-acetylmuramoyl--N-acetylglucosamine-L-ala-D-glu-meso-2-6-diaminopimeloyl-D-ala-D-ala | cytosol | 2.4.1.227 | WP_015032944.1 | -
UDP-N-acetyl-D-glucosamine:N-acetyl-alpha-D-muramyl(oyl-L-Ala-gamma-D-Glu-L-Lys-D-Ala-D-Ala)-diphosphoundecaprenol 4-beta-N-acetylglucosaminlytransferase | UDP-N-acetylglucosamine + MurAc(oyl-L-Ala-D-gamma-Glu-L-Lys-D-Ala-D-Ala)-diphospho- undecaprenol ⇌ UDP + Undecaprenyl-diphospho-N-acetylmuramoyl-(N-acetylglucosamine)-L-alanyl-gamma-D-glutamyl-L-lysyl-D-alanyl-D-alanine | cytosol | 2.4.1.227 | WP_015032944.1 | -
Undecaprenyl-diphospho-N-acetylmuramoyl-(N-acetylglucosamine)-L-alanyl-gamma-D-glutamyl-L-lysyl-D-alanyl-D-alanine:ammonia ligase (ADP-forming) | Undecaprenyl-diphospho-N-acetylmuramoyl-(N-acetylglucosamine)-L-alanyl-gamma-D-glutamyl-L-lysyl-D-alanyl-D-alanine + ATP + NH3 → Undecaprenyl-diphospho-N-acetylmuramoyl-(N-acetylglucosamine)-L-alanyl-D-isoglutaminyl-L-lysyl-D-alanyl-D-alanine + ADP + Phosphate + H+ | cytosol | 6.3.5.- | WP_015033068.1 or WP_015033133.1 or WP_041662314.1 | -
Undecaprenyl-diphosphate phosphohydrolase | H2O + Bactoprenyl diphosphate → Phosphate + 2 H+ + Undecaprenylphosphate | cytosol | 3.6.1.27 | WP_015032099.1 | -

Genes: WP_015032944.1, WP_015032947.1, WP_223830944.1, WP_015033068.1, WP_015033133.1, WP_041662314.1, WP_015032948.1, WP_015031298.1, WP_015032099.1

Subsystem: Peptidoglycan biosynthesis